PHENYLALANINE METABOLISM in an organism or community that the file does not name
Subsystem of reduced_model_S14 (LewisLabUCSD/iCHO3K), a genome-scale metabolic model of an organism or community that the file does not name. It holds 10 reactions and 30 genes.

1. Phenylacetaldehyde:NAD+ oxidoreductase Phenylalanine metabolism / Styrene degradation EC:1.2.1.5 EC:1.2.1.39
   h2o + NAD+ + phenylacetaldehyde <-> 2 H+ + NADH + phenylacetic acid  (cytosol)
   Genes: Aldh1a3 or LOC100755596 or LOC100761706 or LOC100768654 or LOC100757658 or LOC100757371 or LOC100768367 or Aldh7a1 or Aldh9a1 or Aldh3b2 or Aldh1a2 or LOC100756470 or Aldh8a1

2. aldehyde dehydrogenase (phenylacetaldehyde, NADP), EC 1.2.1.19, 1.2.1.5
   h2o + NADP+ + phenylacetaldehyde -> 2 H+ + NADPH + phenylacetic acid  (cytosol)
   Genes: Aldh1a3 or LOC100755596 or LOC100757658 or LOC100757371 or Aldh3b2 or LOC100756470

3. L-Metanephrine:Oxygen Oxidoreductase (Deaminating) (Flavin-Containing)
   h2o + o2 + metanephrine -> hydrogen peroxide + 3-methoxy-4-hydroxyphenylglycolaldehyde + methylamine  (cytosol)
   Genes: Maob or LOC100760815

4. Catechol O-Methyltransferase
   s-adenosyl-l-methionine + 3,4-dihydroxymandelate <-> H+ + s-adenosyl-l-homocysteine + 3-methoxy-4-hydroxymandelate  (cytosol)
   Genes: Comt or LOC100751123

5. Peroxidase
   H+ [cytosol] + 2 h2o [cytosol] + H+ [endoplasmic reticulum] + 5,6-Dihydroxyindole [cytosol] <-> hydrogen peroxide [cytosol] + 2 h2o [endoplasmic reticulum] + dopamine o-quinone [cytosol]
   Genes: LOC100757792 or Tpo or Prdx6 or Lpo or Epx

6. phenylalanine transaminase, EC 2.6.1.1, 2.6.1.5, 2.6.1.57
   2-oxoglutarate + l-phenylalanine <-> l-glutamate(1-) + phenylpyruvate  (cytosol)
   Genes: Got1 or Got1l1

7. Phenylpyruvate:oxygen oxidoreductase (hydroxylating,decarboxylating), EC 1.13.11.27
   o2 + phenylpyruvate -> co2 + 2-hydroxyphenylacetate  (cytosol)
   Genes: Hpd or Hpdl

8. phenylalanine transaminase (m), EC 2.6.1.1, 2.6.1.5, 2.6.1.57
   2-oxoglutarate + l-phenylalanine <-> l-glutamate(1-) + phenylpyruvate  (mitochondrion)
   Genes: Tat or Got2

9. L-Phenylalanine,tetrahydrobiopterin:oxygen oxidoreductase (4-hydroxylating)
   o2 + l-phenylalanine + tetrahydrobiopterin -> l-tyrosine + tetrahydrobiopterin-4a-carbinolamine  (cytosol)
   Genes: Pah

10. L-Tyrosine, L-Dopa:Oxygen Oxidoreductase
   o2 + l-tyrosine -> h2o + l-dopaquinone  (cytosol)
   Genes: LOC100752294